AGORA2 Campylobacter coli LMG 23342: Fatty acid synthesis
Organism: Campylobacter coli LMG 23342
100 reactions and 8 genes.

1. 2-methylpropionyl-ACPmalonyl-[acyl-carrier-protein] C-acyltransferase (decarboxylating) (3OAS2M3), EC 2.3.1.41
   2-methylpropionyl-ACP,isobutyryl-ACP + proton + Malonyl-[acyl-carrier protein] => 4-methyl-3-oxo-pentanoyl-ACP + acyl carrier protein + Carbon dioxide  (cytosol)
   Genes: (CCO78_RS07670 or CCO78_RS04685) and CCO78_RS02265

2. 4-methyl-3-oxo-pentanoyl-ACPNADP+ oxidoreductase (3OAR4M5), EC 1.1.1.100
   4-methyl-3-oxo-pentanoyl-ACP + proton + Nicotinamide adenine dinucleotide phosphate - reduced <=> 4-methyl-3-hydroxy-pentanoyl-ACP + Nicotinamide adenine dinucleotide phosphate  (cytosol)
   Genes: CCO78_RS02285 or CCO78_RS01590 or CCO78_RS05845

3. acyl-[acyl-carrier-protein] synthetase  (n-C12:0) (AACPS7), EC 6.2.1.20
   acyl carrier protein + ATP + laurate => AMP + Dodecanoyl-ACP (n-C12:0ACP) + Diphosphate  (cytosol)

4. 3-oxoacyl-[acyl-carrier-protein] synthase (n-C14:0) (3OAS140), EC 2.3.1.41
   Dodecanoyl-ACP (n-C12:0ACP) + proton + Malonyl-[acyl-carrier protein] => 3-Oxotetradecanoyl-[acyl-carrier protein] + acyl carrier protein + Carbon dioxide  (cytosol)
   Genes: (CCO78_RS04685 or CCO78_RS07670) and CCO78_RS02265

5. 3-oxoacyl-[acyl-carrier-protein] reductase (n-C14:0) (3OAR140), EC 1.1.1.100
   3-Oxotetradecanoyl-[acyl-carrier protein] + proton + Nicotinamide adenine dinucleotide phosphate - reduced <=> (R)-3-Hydroxytetradecanoyl-[acyl-carrier protein] + Nicotinamide adenine dinucleotide phosphate  (cytosol)
   Genes: (CCO78_RS05845 or CCO78_RS02285 or CCO78_RS01590) or fabG

6. 3-hydroxyacyl-[acyl-carrier-protein] dehydratase (n-C14:0) (3HAD140), EC 4.2.1.59
   (R)-3-Hydroxytetradecanoyl-[acyl-carrier protein] => Water + trans-Tetradec-2-enoyl-[acyl-carrier protein]  (cytosol)

7. enoyl-[acyl-carrier-protein] reductase (NADH) (n-C14:0) (EAR140x), EC 1.3.1.9
   proton + Nicotinamide adenine dinucleotide - reduced + trans-Tetradec-2-enoyl-[acyl-carrier protein] => Myristoyl-ACP (n-C14:0ACP) + Nicotinamide adenine dinucleotide  (cytosol)
   Genes: CCO78_RS06675

8. 3-oxoacyl-[acyl-carrier-protein] synthase (n-C16:0) (3OAS160), EC 2.3.1.41
   proton + Malonyl-[acyl-carrier protein] + Myristoyl-ACP (n-C14:0ACP) => 3-Oxohexadecanoyl-[acyl-carrier protein] + acyl carrier protein + Carbon dioxide  (cytosol)
   Genes: CCO78_RS02265 and (CCO78_RS04685 or CCO78_RS07670)

9. 3-oxoacyl-[acyl-carrier-protein] reductase (n-C16:0) (3OAR160), EC 1.1.1.100
   3-Oxohexadecanoyl-[acyl-carrier protein] + proton + Nicotinamide adenine dinucleotide phosphate - reduced <=> R-3-hydroxypalmitoyl-[acyl-carrier protein] + Nicotinamide adenine dinucleotide phosphate  (cytosol)
   Genes: (CCO78_RS01590 or CCO78_RS02285 or CCO78_RS05845) or fabG

10. 3-methylbutanoyl-ACPmalonyl-[acyl-carrier-protein] C-acyltransferase (decarboxylating) (3OAS3M4), EC 2.3.1.41
   3-methylbutanoyl-ACP,isovaleryl-ACP + proton + Malonyl-[acyl-carrier protein] => 5-methyl-3-oxo-hexanoyl-ACP + acyl carrier protein + Carbon dioxide  (cytosol)
   Genes: CCO78_RS02265 and (CCO78_RS04685 or CCO78_RS07670)

11. 5-methyl-3-oxo-hexanoyl-ACPNADP+ oxidoreductase (3OAR5M6), EC 1.1.1.100
   5-methyl-3-oxo-hexanoyl-ACP + proton + Nicotinamide adenine dinucleotide phosphate - reduced <=> 5-methyl-3-hydroxy-hexanoyl-ACP + Nicotinamide adenine dinucleotide phosphate  (cytosol)
   Genes: CCO78_RS02285 or CCO78_RS01590 or CCO78_RS05845

12. 5-methyl-3-hydroxy-hexanoyl-ACP hydro-lyase (3HAD5M6), EC 4.2.1.59
   5-methyl-3-hydroxy-hexanoyl-ACP => 5-methyl-trans-hex-2-enoyl-ACP + Water  (cytosol)

13. 5-methyl-trans-hex-2-enoyl-ACPNAD+ oxidoreductase (A-specific) (EAR5M6x), EC 1.3.1.9
   5-methyl-trans-hex-2-enoyl-ACP + proton + Nicotinamide adenine dinucleotide - reduced => 5-methyl-hexanoyl-ACP + Nicotinamide adenine dinucleotide  (cytosol)
   Genes: CCO78_RS06675

14. 5-methyl-hexanoyl-ACPmalonyl-[acyl-carrier-protein] C-acyltransferase (decarboxylating) (3OAS5M6), EC 2.3.1.41
   5-methyl-hexanoyl-ACP + proton + Malonyl-[acyl-carrier protein] => 7-methyl-3-oxo-octanoyl-ACP + acyl carrier protein + Carbon dioxide  (cytosol)
   Genes: CCO78_RS02265 and (CCO78_RS07670 or CCO78_RS04685)

15. 7-methyl-3-oxo-octanoyl-ACPNADP+ oxidoreductase (3OAR7M8), EC 1.1.1.100
   7-methyl-3-oxo-octanoyl-ACP + proton + Nicotinamide adenine dinucleotide phosphate - reduced <=> 7-methyl-3-hydroxy-octanoyl-ACP + Nicotinamide adenine dinucleotide phosphate  (cytosol)
   Genes: CCO78_RS02285 or CCO78_RS01590 or CCO78_RS05845

16. 7-methyl-3-hydroxy-octanoyl-ACP hydro-lyase (3HAD7M8), EC 4.2.1.59
   7-methyl-3-hydroxy-octanoyl-ACP => 7-methyl-trans-oct-2-enoyl-ACP + Water  (cytosol)

17. 7-methyl-trans-oct-2-enoyl-ACPNAD+ oxidoreductase (A-specific) (EAR7M8x), EC 1.3.1.9
   7-methyl-trans-oct-2-enoyl-ACP + proton + Nicotinamide adenine dinucleotide - reduced => 7-methyl-octanoyl-ACP + Nicotinamide adenine dinucleotide  (cytosol)
   Genes: CCO78_RS06675

18. 7-methyl-octanoyl-ACPmalonyl-[acyl-carrier-protein] C-acyltransferase (decarboxylating) (3OAS7M8), EC 2.3.1.41
   7-methyl-octanoyl-ACP + proton + Malonyl-[acyl-carrier protein] => 9-methyl-3-oxo-decanoyl-ACP + acyl carrier protein + Carbon dioxide  (cytosol)
   Genes: CCO78_RS02265 and (CCO78_RS07670 or CCO78_RS04685)

19. 9-methyl-3-oxo-decanoyl-ACPNADP+ oxidoreductase (3OAR9M10), EC 1.1.1.100
   9-methyl-3-oxo-decanoyl-ACP + proton + Nicotinamide adenine dinucleotide phosphate - reduced <=> 9-methyl-3-hydroxy-decanoyl-ACP + Nicotinamide adenine dinucleotide phosphate  (cytosol)
   Genes: CCO78_RS05845 or CCO78_RS01590 or CCO78_RS02285

20. 9-methyl-3-hydroxy-decanoyl-ACP hydro-lyase (3HAD9M10), EC 4.2.1.59
   9-methyl-3-hydroxy-decanoyl-ACP => 9-methyl-trans-dec-2-enoyl-ACP + Water  (cytosol)

21. 9-methyl-trans-dec-2-enoyl-ACPNAD+ oxidoreductase (A-specific) (EAR9M10x), EC 1.3.1.9
   9-methyl-trans-dec-2-enoyl-ACP + proton + Nicotinamide adenine dinucleotide - reduced => 9-methyl-decanoyl-ACP + Nicotinamide adenine dinucleotide  (cytosol)
   Genes: CCO78_RS06675

22. 9-methyl-decanoyl-ACPmalonyl-[acyl-carrier-protein] C-acyltransferase (decarboxylating) (3OAS9M10), EC 2.3.1.41
   9-methyl-decanoyl-ACP + proton + Malonyl-[acyl-carrier protein] => 11-methyl-3-oxo-dodecanoyl-ACP + acyl carrier protein + Carbon dioxide  (cytosol)
   Genes: (CCO78_RS07670 or CCO78_RS04685) and CCO78_RS02265

23. 11-methyl-3-oxo-dodecanoyl-ACPNADP+ oxidoreductase (3OAR11M12), EC 1.1.1.100
   11-methyl-3-oxo-dodecanoyl-ACP + proton + Nicotinamide adenine dinucleotide phosphate - reduced <=> 11-methyl-3-hydroxy-dodecanoyl-ACP + Nicotinamide adenine dinucleotide phosphate  (cytosol)
   Genes: CCO78_RS01590 or CCO78_RS02285 or CCO78_RS05845

24. 11-methyl-3-hydroxy-dodecanoyl-ACP hydro-lyase (3HAD11M12), EC 4.2.1.59
   11-methyl-3-hydroxy-dodecanoyl-ACP => 11-methyl-trans-dodec-2-enoyl-ACP + Water  (cytosol)

25. 11-methyl-trans-dodec-2-enoyl-ACPNAD+ oxidoreductase (A-specific) (EAR11M12x), EC 1.3.1.9
   11-methyl-trans-dodec-2-enoyl-ACP + proton + Nicotinamide adenine dinucleotide - reduced => 11-methyl-dodecanoyl-ACP + Nicotinamide adenine dinucleotide  (cytosol)
   Genes: CCO78_RS06675

26. 11-methyl-dodecanoyl-ACPmalonyl-[acyl-carrier-protein] C-acyltransferase (decarboxylating) (3OAS11M12), EC 2.3.1.41
   11-methyl-dodecanoyl-ACP + proton + Malonyl-[acyl-carrier protein] => 13-methyl-3-oxo-tetra-decanoyl-ACP + acyl carrier protein + Carbon dioxide  (cytosol)
   Genes: (CCO78_RS07670 or CCO78_RS04685) and CCO78_RS02265

27. 13-methyl-3-oxo-tetra-decanoyl-ACPNADP+ oxidoreductase (3OAR13M14), EC 1.1.1.100
   13-methyl-3-oxo-tetra-decanoyl-ACP + proton + Nicotinamide adenine dinucleotide phosphate - reduced <=> 13-methyl-3-hydroxy-tetra-decanoyl-ACP + Nicotinamide adenine dinucleotide phosphate  (cytosol)
   Genes: CCO78_RS05845 or CCO78_RS01590 or CCO78_RS02285

28. 13-methyl-3-hydroxy-tetra-decanoyl-ACP hydro-lyase (3HAD13M14), EC 4.2.1.59
   13-methyl-3-hydroxy-tetra-decanoyl-ACP => 13-methyl-trans-tetra-dec-2-enoyl-ACP + Water  (cytosol)

29. 13-methyl-trans-tetra-dec-2-enoyl-ACPNAD+ oxidoreductase (A-specific) (EAR13M14x), EC 1.3.1.9
   13-methyl-trans-tetra-dec-2-enoyl-ACP + proton + Nicotinamide adenine dinucleotide - reduced => 13-methyl-tetra-decanoyl-ACP + Nicotinamide adenine dinucleotide  (cytosol)
   Genes: CCO78_RS06675

30. 13-methyl-tetra-decanoyl-ACPmalonyl-[acyl-carrier-protein] C-acyltransferase (decarboxylating) (3OAS13M14), EC 2.3.1.41
   13-methyl-tetra-decanoyl-ACP + proton + Malonyl-[acyl-carrier protein] => 15-methyl-3-oxo-hexa-decanoyl-ACP + acyl carrier protein + Carbon dioxide  (cytosol)
   Genes: (CCO78_RS04685 or CCO78_RS07670) and CCO78_RS02265

31. 15-methyl-3-oxo-hexa-decanoyl-ACPNADP+ oxidoreductase (3OAR15M16), EC 1.1.1.100
   15-methyl-3-oxo-hexa-decanoyl-ACP + proton + Nicotinamide adenine dinucleotide phosphate - reduced <=> 15-methyl-3-hydroxy-hexa-decanoyl-ACP + Nicotinamide adenine dinucleotide phosphate  (cytosol)
   Genes: CCO78_RS02285 or CCO78_RS01590 or CCO78_RS05845

32. 15-methyl-3-hydroxy-hexa-decanoyl-ACP hydro-lyase (3HAD15M16), EC 4.2.1.59
   15-methyl-3-hydroxy-hexa-decanoyl-ACP => 15-methyl-trans-hexa-dec-2-enoyl-ACP + Water  (cytosol)

33. 15-methyl-trans-hexa-dec-2-enoyl-ACPNAD+ oxidoreductase (A-specific) (EAR15M16x), EC 1.3.1.9
   15-methyl-trans-hexa-dec-2-enoyl-ACP + proton + Nicotinamide adenine dinucleotide - reduced => 15-methyl-hexa-decanoyl-ACP + Nicotinamide adenine dinucleotide  (cytosol)
   Genes: CCO78_RS06675

34. 4-methyl-3-oxo-hexanoyl-ACPmalonyl-[acyl-carrier-protein] C-acyltransferase (decarboxylating) (3OAS4M3O6), EC 2.3.1.41
   2-methylbutanoyl-ACP,2-methylbutyryl-ACP + proton + Malonyl-[acyl-carrier protein] => 4-methyl-3-oxo-hexanoyl-ACP + acyl carrier protein + Carbon dioxide  (cytosol)
   Genes: CCO78_RS02265 and (CCO78_RS07670 or CCO78_RS04685)

35. 4-methyl-3-oxo-hexanoyl-ACPNADP+ oxidoreductase (3OAR4M6), EC 1.1.1.100
   4-methyl-3-oxo-hexanoyl-ACP + proton + Nicotinamide adenine dinucleotide phosphate - reduced <=> 4-methyl-3-hydroxy-hexanoyl-ACP + Nicotinamide adenine dinucleotide phosphate  (cytosol)
   Genes: CCO78_RS02285 or CCO78_RS01590 or CCO78_RS05845

36. 4-methyl-3-hydroxy-hexanoyl-ACP hydro-lyase (3HAD4M6), EC 4.2.1.59
   4-methyl-3-hydroxy-hexanoyl-ACP => 4-methyl-trans-hex-2-enoyl-ACP + Water  (cytosol)

37. 4-methyl-trans-hex-2-enoyl-ACPNAD+ oxidoreductase (A-specific) (EAR4M6x), EC 1.3.1.9
   4-methyl-trans-hex-2-enoyl-ACP + proton + Nicotinamide adenine dinucleotide - reduced => 4-methyl-hexanoyl-ACP + Nicotinamide adenine dinucleotide  (cytosol)
   Genes: CCO78_RS06675

38. 4-methyl-hexanoyl-ACPmalonyl-[acyl-carrier-protein] C-acyltransferase (decarboxylating) (3OAS4M6), EC 2.3.1.41
   4-methyl-hexanoyl-ACP + proton + Malonyl-[acyl-carrier protein] => 6-methyl-3-oxo-octanoyl-ACP + acyl carrier protein + Carbon dioxide  (cytosol)
   Genes: CCO78_RS02265 and (CCO78_RS04685 or CCO78_RS07670)

39. 6-methyl-3-oxo-octanoyl-ACPNADP+ oxidoreductase (3OAR6M8), EC 1.1.1.100
   6-methyl-3-oxo-octanoyl-ACP + proton + Nicotinamide adenine dinucleotide phosphate - reduced <=> 6-methyl-3-hydroxy-octanoyl-ACP + Nicotinamide adenine dinucleotide phosphate  (cytosol)
   Genes: CCO78_RS01590 or CCO78_RS02285 or CCO78_RS05845

40. 6-methyl-3-hydroxy-octanoyl-ACP hydro-lyase (3HAD6M8), EC 4.2.1.59
   6-methyl-3-hydroxy-octanoyl-ACP => 6-methyl-trans-oct-2-enoyl-ACP + Water  (cytosol)

41. 6-methyl-trans-oct-2-enoyl-ACPNAD+ oxidoreductase (A-specific) (EAR6M8x), EC 1.3.1.9
   6-methyl-trans-oct-2-enoyl-ACP + proton + Nicotinamide adenine dinucleotide - reduced => 6-methyl-octanoyl-ACP + Nicotinamide adenine dinucleotide  (cytosol)
   Genes: CCO78_RS06675

42. 6-methyl-octanoyl-ACPmalonyl-[acyl-carrier-protein] C-acyltransferase (decarboxylating) (3OAS6M8), EC 2.3.1.41
   6-methyl-octanoyl-ACP + proton + Malonyl-[acyl-carrier protein] => 8-methyl-3-oxo-decanoyl-ACP + acyl carrier protein + Carbon dioxide  (cytosol)
   Genes: CCO78_RS02265 and (CCO78_RS07670 or CCO78_RS04685)

43. 8-methyl-3-oxo-decanoyl-ACPNADP+ oxidoreductase (3OAR8M10), EC 1.1.1.100
   8-methyl-3-oxo-decanoyl-ACP + proton + Nicotinamide adenine dinucleotide phosphate - reduced <=> 8-methyl-3-hydroxy-decanoyl-ACP + Nicotinamide adenine dinucleotide phosphate  (cytosol)
   Genes: CCO78_RS05845 or CCO78_RS01590 or CCO78_RS02285

44. 8-methyl-3-hydroxy-decanoyl-ACP hydro-lyase (3HAD8M10), EC 4.2.1.59
   8-methyl-3-hydroxy-decanoyl-ACP => 8-methyl-trans-dec-2-enoyl-ACP + Water  (cytosol)

45. 8-methyl-trans-dec-2-enoyl-ACPNAD+ oxidoreductase (A-specific) (EAR8M10x), EC 1.3.1.9
   8-methyl-trans-dec-2-enoyl-ACP + proton + Nicotinamide adenine dinucleotide - reduced => 8-methyl-decanoyl-ACP + Nicotinamide adenine dinucleotide  (cytosol)
   Genes: CCO78_RS06675

46. 8-methyl-decanoyl-ACPmalonyl-[acyl-carrier-protein] C-acyltransferase (decarboxylating) (3OAS8M10), EC 2.3.1.41
   8-methyl-decanoyl-ACP + proton + Malonyl-[acyl-carrier protein] => 10-methyl-3-oxo-dodecanoyl-ACP + acyl carrier protein + Carbon dioxide  (cytosol)
   Genes: (CCO78_RS07670 or CCO78_RS04685) and CCO78_RS02265

47. 10-methyl-3-oxo-dodecanoyl-ACPNADP+ oxidoreductase (3OAR10M12), EC 1.1.1.100
   10-methyl-3-oxo-dodecanoyl-ACP + proton + Nicotinamide adenine dinucleotide phosphate - reduced <=> 10-methyl-3-hydroxy-dodecanoyl-ACP + Nicotinamide adenine dinucleotide phosphate  (cytosol)
   Genes: CCO78_RS05845 or CCO78_RS01590 or CCO78_RS02285

48. 10-methyl-3-hydroxy-dodecanoyl-ACP hydro-lyase (3HAD10M12), EC 4.2.1.59
   10-methyl-3-hydroxy-dodecanoyl-ACP => 10-methyl-trans-dodec-2-enoyl-ACP + Water  (cytosol)

49. 10-methyl-trans-dodec-2-enoyl-ACPNAD+ oxidoreductase (A-specific) (EAR10M12x), EC 1.3.1.9
   10-methyl-trans-dodec-2-enoyl-ACP + proton + Nicotinamide adenine dinucleotide - reduced => 10-methyl-dodecanoyl-ACP + Nicotinamide adenine dinucleotide  (cytosol)
   Genes: CCO78_RS06675

50. 10-methyl-dodecanoyl-ACPmalonyl-[acyl-carrier-protein] C-acyltransferase (decarboxylating) (3OAS10M12), EC 2.3.1.41
   10-methyl-dodecanoyl-ACP + proton + Malonyl-[acyl-carrier protein] => 12-methyl-3-oxo-tetra-decanoyl-ACP + acyl carrier protein + Carbon dioxide  (cytosol)
   Genes: (CCO78_RS04685 or CCO78_RS07670) and CCO78_RS02265

51. 12-methyl-3-oxo-tetra-decanoyl-ACPNADP+ oxidoreductase (3OAR12M14), EC 1.1.1.100
   12-methyl-3-oxo-tetra-decanoyl-ACP + proton + Nicotinamide adenine dinucleotide phosphate - reduced <=> 12-methyl-3-hydroxy-tetra-decanoyl-ACP + Nicotinamide adenine dinucleotide phosphate  (cytosol)
   Genes: CCO78_RS05845 or CCO78_RS01590 or CCO78_RS02285

52. 12-methyl-3-hydroxy-tetra-decanoyl-ACP hydro-lyase (3HAD12M14), EC 4.2.1.59
   12-methyl-3-hydroxy-tetra-decanoyl-ACP => 12-methyl-trans-tetra-dec-2-enoyl-ACP + Water  (cytosol)

53. 12-methyl-trans-tetra-dec-2-enoyl-ACPNAD+ oxidoreductase (A-specific) (EAR12M14x), EC 1.3.1.9
   12-methyl-trans-tetra-dec-2-enoyl-ACP + proton + Nicotinamide adenine dinucleotide - reduced => 12-methyl-tetra-decanoyl-ACP + Nicotinamide adenine dinucleotide  (cytosol)
   Genes: CCO78_RS06675

54. 12-methyl-tetra-decanoyl-ACPmalonyl-[acyl-carrier-protein] C-acyltransferase (decarboxylating) (3OAS12M14), EC 2.3.1.41
   12-methyl-tetra-decanoyl-ACP + proton + Malonyl-[acyl-carrier protein] => 14-methyl-3-oxo-hexa-decanoyl-ACP + acyl carrier protein + Carbon dioxide  (cytosol)
   Genes: CCO78_RS02265 and (CCO78_RS04685 or CCO78_RS07670)

55. 14-methyl-3-oxo-hexa-decanoyl-ACPNADP+ oxidoreductase (3OAR14M16), EC 1.1.1.100
   14-methyl-3-oxo-hexa-decanoyl-ACP + proton + Nicotinamide adenine dinucleotide phosphate - reduced <=> 14-methyl-3-hydroxy-hexa-decanoyl-ACP + Nicotinamide adenine dinucleotide phosphate  (cytosol)
   Genes: CCO78_RS01590 or CCO78_RS02285 or CCO78_RS05845

56. 14-methyl-3-hydroxy-hexa-decanoyl-ACP hydro-lyase (3HAD14M16), EC 4.2.1.59
   14-methyl-3-hydroxy-hexa-decanoyl-ACP => 14-methyl-trans-hexa-dec-2-enoyl-ACP + Water  (cytosol)

57. 14-methyl-trans-hexa-dec-2-enoyl-ACPNAD+ oxidoreductase (A-specific) (EAR14M16x), EC 1.3.1.9
   14-methyl-trans-hexa-dec-2-enoyl-ACP + proton + Nicotinamide adenine dinucleotide - reduced => 14-methyl-hexa-decanoyl-ACP + Nicotinamide adenine dinucleotide  (cytosol)
   Genes: CCO78_RS06675

58. 10-methyl-trans-undec-2-enoyl-ACPNAD+ oxidoreductase (A-specific) (EAR10M11x), EC 1.3.1.9
   10-methyl-trans-undec-2-enoyl-ACP + proton + Nicotinamide adenine dinucleotide - reduced => 10-methyl-undecanoyl-ACP + Nicotinamide adenine dinucleotide  (cytosol)
   Genes: CCO78_RS06675

59. 10-methyl-undecanoyl-ACPmalonyl-[acyl-carrier-protein] C-acyltransferase (decarboxylating) (3OAS10M11), EC 2.3.1.41
   10-methyl-undecanoyl-ACP + proton + Malonyl-[acyl-carrier protein] => 12-methyl-3-oxo-tridecanoyl-ACP + acyl carrier protein + Carbon dioxide  (cytosol)
   Genes: CCO78_RS02265 and (CCO78_RS04685 or CCO78_RS07670)

60. 12-methyl-3-oxo-tridecanoyl-ACPNADP+ oxidoreductase (3OAR12M13), EC 1.1.1.100
   12-methyl-3-oxo-tridecanoyl-ACP + proton + Nicotinamide adenine dinucleotide phosphate - reduced <=> 12-methyl-3-hydroxy-tridecanoyl-ACP + Nicotinamide adenine dinucleotide phosphate  (cytosol)
   Genes: CCO78_RS05845 or CCO78_RS01590 or CCO78_RS02285

61. 12-methyl-trans-tridec-2-enoyl-ACPNAD+ oxidoreductase (A-specific) (EAR12M13x), EC 1.3.1.9
   12-methyl-trans-tridec-2-enoyl-ACP + proton + Nicotinamide adenine dinucleotide - reduced => 12-methyl-tridecanoyl-ACP + Nicotinamide adenine dinucleotide  (cytosol)
   Genes: CCO78_RS06675

62. 12-methyl-tridecanoyl-ACPmalonyl-[acyl-carrier-protein] C-acyltransferase (decarboxylating) (3OAS12M13), EC 2.3.1.41
   12-methyl-tridecanoyl-ACP + proton + Malonyl-[acyl-carrier protein] => 14-methyl-3-oxo-pentadecanoyl-ACP + acyl carrier protein + Carbon dioxide  (cytosol)
   Genes: CCO78_RS02265 and (CCO78_RS04685 or CCO78_RS07670)

63. 14-methyl-3-oxo-pentadecanoyl-ACPNADP+ oxidoreductase (3OAR14M15), EC 1.1.1.100
   14-methyl-3-oxo-pentadecanoyl-ACP + proton + Nicotinamide adenine dinucleotide phosphate - reduced <=> 14-methyl-3-hydroxy-pentadecanoyl-ACP + Nicotinamide adenine dinucleotide phosphate  (cytosol)
   Genes: CCO78_RS05845 or CCO78_RS02285 or CCO78_RS01590

64. 14-methyl-trans-pentadec-2-enoyl-ACPNAD+ oxidoreductase (A-specific) (EAR14M15x), EC 1.3.1.9
   14-methyl-trans-pentadec-2-enoyl-ACP + proton + Nicotinamide adenine dinucleotide - reduced => 14-methyl-pentadecanoyl-ACP + Nicotinamide adenine dinucleotide  (cytosol)
   Genes: CCO78_RS06675

65. enoyl-[acyl-carrier-protein] reductase (NADH) (n-C16:0) (EAR160x), EC 1.3.1.9
   proton + Nicotinamide adenine dinucleotide - reduced + trans-Hexadec-2-enoyl-[acyl-carrier protein] => Nicotinamide adenine dinucleotide + Palmitoyl-ACP (n-C16:0ACP)  (cytosol)
   Genes: CCO78_RS06675

66. 3-oxoacyl-[acyl-carrier-protein] synthase (n-C18:0) (3OAS180), EC 2.3.1.41
   proton + Malonyl-[acyl-carrier protein] + Palmitoyl-ACP (n-C16:0ACP) => 3-Oxooctadecanoyl-[acyl-carrier protein] + acyl carrier protein + Carbon dioxide  (cytosol)
   Genes: CCO78_RS02265 and (CCO78_RS07670 or CCO78_RS04685)

67. 3-oxoacyl-[acyl-carrier-protein] reductase (n-C18:0) (3OAR180), EC 1.1.1.100
   3-Oxooctadecanoyl-[acyl-carrier protein] + proton + Nicotinamide adenine dinucleotide phosphate - reduced <=> (R)-3-Hydroxyoctadecanoyl-[acyl-carrier protein] + Nicotinamide adenine dinucleotide phosphate  (cytosol)
   Genes: CCO78_RS05845 or CCO78_RS01590 or CCO78_RS02285

68. enoyl-[acyl-carrier-protein] reductase (NADH) (n-C18:0) (EAR180x), EC 1.3.1.9
   proton + Nicotinamide adenine dinucleotide - reduced + trans-octadec-2-enoyl-[acyl-carrier protein] => Nicotinamide adenine dinucleotide + Octadecanoyl-ACP (n-C18:0ACP)  (cytosol)
   Genes: CCO78_RS06675

69. 4-methyl-trans-pent-2-enoyl-ACPNAD+ oxidoreductase (A-specific) (EAR4M5x), EC 1.3.1.9
   4-methyl-trans-pent-2-enoyl-ACP + proton + Nicotinamide adenine dinucleotide - reduced => 4-methyl-pentanoyl-ACP + Nicotinamide adenine dinucleotide  (cytosol)
   Genes: CCO78_RS06675

70. 4-methyl-pentanoyl-ACPmalonyl-[acyl-carrier-protein] C-acyltransferase (decarboxylating) (3OAS4M5), EC 2.3.1.41
   4-methyl-pentanoyl-ACP + proton + Malonyl-[acyl-carrier protein] => 6-methyl-3-oxo-heptanoyl-ACP + acyl carrier protein + Carbon dioxide  (cytosol)
   Genes: (CCO78_RS04685 or CCO78_RS07670) and CCO78_RS02265

71. 6-methyl-3-oxo-heptanoyl-ACPNADP+ oxidoreductase (3OAR6M7), EC 1.1.1.100
   6-methyl-3-oxo-heptanoyl-ACP + proton + Nicotinamide adenine dinucleotide phosphate - reduced <=> 6-methyl-3-hydroxy-heptanoyl-ACP + Nicotinamide adenine dinucleotide phosphate  (cytosol)
   Genes: CCO78_RS05845 or CCO78_RS01590 or CCO78_RS02285

72. 6-methyl-trans-hept-2-enoyl-ACPNAD+ oxidoreductase (A-specific) (EAR6M7x), EC 1.3.1.9
   6-methyl-trans-hept-2-enoyl-ACP + proton + Nicotinamide adenine dinucleotide - reduced => 6-methyl-heptanoyl-ACP + Nicotinamide adenine dinucleotide  (cytosol)
   Genes: CCO78_RS06675

73. 6-methyl-heptanoyl-ACPmalonyl-[acyl-carrier-protein] C-acyltransferase (decarboxylating) (3OAS6M7), EC 2.3.1.41
   6-methyl-heptanoyl-ACP + proton + Malonyl-[acyl-carrier protein] => 8-methyl-3-oxo-nonanoyl-ACP + acyl carrier protein + Carbon dioxide  (cytosol)
   Genes: (CCO78_RS04685 or CCO78_RS07670) and CCO78_RS02265

74. 8-methyl-3-oxo-nonanoyl-ACPNADP+ oxidoreductase (3OAR8M9), EC 1.1.1.100
   8-methyl-3-oxo-nonanoyl-ACP + proton + Nicotinamide adenine dinucleotide phosphate - reduced <=> 8-methyl-3-hydroxy-nonanoyl-ACP + Nicotinamide adenine dinucleotide phosphate  (cytosol)
   Genes: CCO78_RS05845 or CCO78_RS02285 or CCO78_RS01590

75. 8-methyl-trans-non-2-enoyl-ACPNAD+ oxidoreductase (A-specific) (EAR8M9x), EC 1.3.1.9
   8-methyl-trans-non-2-enoyl-ACP + proton + Nicotinamide adenine dinucleotide - reduced => 8-methyl-nonanoyl-ACP + Nicotinamide adenine dinucleotide  (cytosol)
   Genes: CCO78_RS06675

76. 8-methyl-nonanoyl-ACPmalonyl-[acyl-carrier-protein] C-acyltransferase (decarboxylating) (3OAS8M9), EC 2.3.1.41
   8-methyl-nonanoyl-ACP + proton + Malonyl-[acyl-carrier protein] => 10-methyl-3-oxo-undecanoyl-ACP + acyl carrier protein + Carbon dioxide  (cytosol)
   Genes: CCO78_RS02265 and (CCO78_RS07670 or CCO78_RS04685)

77. 10-methyl-3-oxo-undecanoyl-ACPNADP+ oxidoreductase (3OAR10M11), EC 1.1.1.100
   10-methyl-3-oxo-undecanoyl-ACP + proton + Nicotinamide adenine dinucleotide phosphate - reduced <=> 10-methyl-3-hydroxy-undecanoyl-ACP + Nicotinamide adenine dinucleotide phosphate  (cytosol)
   Genes: CCO78_RS02285 or CCO78_RS01590 or CCO78_RS05845

78. Fatty-Acid- Coenzyme A Ligase (Tetradecanoate) (FACOAL140i), EC 6.2.1.3
   ATP + Coenzyme A + tetradecanoate (n-C14:0) => AMP + Diphosphate + Tetradecanoyl-CoA (n-C14:0CoA)  (cytosol)

79. beta-ketoacyl-ACP synthase (KAS14), EC 2.3.1.41
   Acetyl-ACP + proton + Malonyl-[acyl-carrier protein] => acyl carrier protein + Acetoacetyl-ACP + Carbon dioxide  (cytosol)
   Genes: CCO78_RS02265 and (CCO78_RS04685 or CCO78_RS07670)

80. 3-oxoacyl-[acyl-carrier-protein] reductase (n-C4:0) (3OAR40), EC 1.1.1.100
   Acetoacetyl-ACP + proton + Nicotinamide adenine dinucleotide phosphate - reduced <=> (3R)-3-Hydroxyacyl-[acyl-carrier protein] + Nicotinamide adenine dinucleotide phosphate  (cytosol)
   Genes: (CCO78_RS01590 or CCO78_RS02285 or CCO78_RS05845) or fabG

81. 3-hydroxyacyl-[acyl-carrier-protein] dehydratase (n-C4:0) (3HAD40), EC 4.2.1.59
   (3R)-3-Hydroxyacyl-[acyl-carrier protein] => But-2-enoyl-[acyl-carrier protein] + Water  (cytosol)

82. enoyl-[acyl-carrier-protein] reductase (NADH) (n-C4:0) (EAR40x), EC 1.3.1.9
   But-2-enoyl-[acyl-carrier protein] + proton + Nicotinamide adenine dinucleotide - reduced => Butyryl-ACP (n-C4:0ACP) + Nicotinamide adenine dinucleotide  (cytosol)
   Genes: CCO78_RS06675

83. 3-oxoacyl-[acyl-carrier-protein] synthase (n-C6:0) (3OAS60), EC 2.3.1.41
   Butyryl-ACP (n-C4:0ACP) + proton + Malonyl-[acyl-carrier protein] => 3-Oxohexanoyl-[acyl-carrier protein] + acyl carrier protein + Carbon dioxide  (cytosol)
   Genes: CCO78_RS02265 and (CCO78_RS04685 or CCO78_RS07670)

84. 3-oxoacyl-[acyl-carrier-protein] reductase (n-C6:0) (3OAR60), EC 1.1.1.100
   3-Oxohexanoyl-[acyl-carrier protein] + proton + Nicotinamide adenine dinucleotide phosphate - reduced <=> (R)-3-Hydroxyhexanoyl-[acyl-carrier protein] + Nicotinamide adenine dinucleotide phosphate  (cytosol)
   Genes: (CCO78_RS02285 or CCO78_RS01590 or CCO78_RS05845) or fabG

85. 3-hydroxyacyl-[acyl-carrier-protein] dehydratase (n-C6:0) (3HAD60), EC 4.2.1.59
   (R)-3-Hydroxyhexanoyl-[acyl-carrier protein] => Water + trans-Hex-2-enoyl-[acyl-carrier protein]  (cytosol)

86. enoyl-[acyl-carrier-protein] reductase (NADH) (n-C6:0) (EAR60x), EC 1.3.1.9
   proton + Nicotinamide adenine dinucleotide - reduced + trans-Hex-2-enoyl-[acyl-carrier protein] => Hexanoyl-ACP (n-C6:0ACP) + Nicotinamide adenine dinucleotide  (cytosol)
   Genes: CCO78_RS06675

87. 3-oxoacyl-[acyl-carrier-protein] synthase (n-C8:0) (3OAS80), EC 2.3.1.41
   proton + Hexanoyl-ACP (n-C6:0ACP) + Malonyl-[acyl-carrier protein] => 3-Oxooctanoyl-[acyl-carrier protein] + acyl carrier protein + Carbon dioxide  (cytosol)
   Genes: (CCO78_RS04685 or CCO78_RS07670) and CCO78_RS02265

88. 3-oxoacyl-[acyl-carrier-protein] reductase (n-C8:0) (3OAR80), EC 1.1.1.100
   3-Oxooctanoyl-[acyl-carrier protein] + proton + Nicotinamide adenine dinucleotide phosphate - reduced <=> (R)-3-Hydroxyoctanoyl-[acyl-carrier protein] + Nicotinamide adenine dinucleotide phosphate  (cytosol)
   Genes: (CCO78_RS02285 or CCO78_RS01590 or CCO78_RS05845) or fabG

89. 3-hydroxyacyl-[acyl-carrier-protein] dehydratase (n-C8:0) (3HAD80), EC 4.2.1.59
   (R)-3-Hydroxyoctanoyl-[acyl-carrier protein] => Water + trans-Oct-2-enoyl-[acyl-carrier protein]  (cytosol)

90. enoyl-[acyl-carrier-protein] reductase (NADH) (n-C8:0) (EAR80x), EC 1.3.1.9
   proton + Nicotinamide adenine dinucleotide - reduced + trans-Oct-2-enoyl-[acyl-carrier protein] => Nicotinamide adenine dinucleotide + Octanoyl-ACP (n-C8:0ACP)  (cytosol)
   Genes: CCO78_RS06675

91. 3-oxoacyl-[acyl-carrier-protein] synthase (n-C10:0) (3OAS100), EC 2.3.1.41
   proton + Malonyl-[acyl-carrier protein] + Octanoyl-ACP (n-C8:0ACP) => 3-Oxodecanoyl-[acyl-carrier protein] + acyl carrier protein + Carbon dioxide  (cytosol)
   Genes: CCO78_RS02265 and (CCO78_RS07670 or CCO78_RS04685)

92. 3-oxoacyl-[acyl-carrier-protein] reductase (n-C10:0) (3OAR100), EC 1.1.1.100
   3-Oxodecanoyl-[acyl-carrier protein] + proton + Nicotinamide adenine dinucleotide phosphate - reduced <=> (R)-3-Hydroxydecanoyl-[acyl-carrier protein] + Nicotinamide adenine dinucleotide phosphate  (cytosol)
   Genes: (CCO78_RS05845 or CCO78_RS02285 or CCO78_RS01590) or fabG

93. 3-hydroxyacyl-[acyl-carrier-protein] dehydratase (n-C10:0) (3HAD100), EC 4.2.1.59
   (R)-3-Hydroxydecanoyl-[acyl-carrier protein] => Water + trans-Dec-2-enoyl-[acyl-carrier protein]  (cytosol)

94. enoyl-[acyl-carrier-protein] reductase (NADH) (n-C10:0) (EAR100x), EC 1.3.1.9
   proton + Nicotinamide adenine dinucleotide - reduced + trans-Dec-2-enoyl-[acyl-carrier protein] => Decanoyl-ACP (n-C10:0ACP) + Nicotinamide adenine dinucleotide  (cytosol)
   Genes: CCO78_RS06675

95. 3-oxoacyl-[acyl-carrier-protein] synthase (n-C12:0) (3OAS120), EC 2.3.1.41
   Decanoyl-ACP (n-C10:0ACP) + proton + Malonyl-[acyl-carrier protein] => 3-Oxododecanoyl-[acyl-carrier protein] + acyl carrier protein + Carbon dioxide  (cytosol)
   Genes: CCO78_RS02265 and (CCO78_RS07670 or CCO78_RS04685)

96. 3-oxoacyl-[acyl-carrier-protein] reductase (n-C12:0) (3OAR120), EC 1.1.1.100
   3-Oxododecanoyl-[acyl-carrier protein] + proton + Nicotinamide adenine dinucleotide phosphate - reduced <=> (R)-3-Hydroxydodecanoyl-[acyl-carrier protein] + Nicotinamide adenine dinucleotide phosphate  (cytosol)
   Genes: (CCO78_RS05845 or CCO78_RS02285 or CCO78_RS01590) or fabG

97. 3-hydroxyacyl-[acyl-carrier-protein] dehydratase (n-C12:0) (3HAD120), EC 4.2.1.59
   (R)-3-Hydroxydodecanoyl-[acyl-carrier protein] => Water + trans-Dodec-2-enoyl-[acyl-carrier protein]  (cytosol)

98. enoyl-[acyl-carrier-protein] reductase (NADH) (n-C12:0) (EAR120x), EC 1.3.1.9
   proton + Nicotinamide adenine dinucleotide - reduced + trans-Dodec-2-enoyl-[acyl-carrier protein] => Dodecanoyl-ACP (n-C12:0ACP) + Nicotinamide adenine dinucleotide  (cytosol)
   Genes: CCO78_RS06675

99. Fatty acid biosynthesis (n-C18:0) (C180SN)
   Acetoacetyl-ACP + 23 proton + 7 Malonyl-[acyl-carrier protein] + 16 Nicotinamide adenine dinucleotide phosphate - reduced => 7 acyl carrier protein + 7 Carbon dioxide + 8 Water + 16 Nicotinamide adenine dinucleotide phosphate + Octadecanoyl-ACP (n-C18:0ACP)  (cytosol)

100. Fatty Acid Synthase Polyunsaturated Fatty Acid Biosynthesis (r1314), EC 2.3.1.85
   3-Oxostearoyl-ACP + proton + Nicotinamide adenine dinucleotide phosphate - reduced => 3-Hydroxystearoyl-ACP + Nicotinamide adenine dinucleotide phosphate  (cytosol)
   Genes: fabG